Ruminococcus_obeum (ChildrenGutMicrobialGEMs): Tryptophan metabolism
Organism: Blautia obeum
6 reactions.

1. L-tryptophan:oxygen 2,3-oxidoreductase (decyclizing) (rxn00478), EC 1.13.11.11
   O2 + L-Tryptophan → N-Formylkynurenine  (cyrosol)
   Genes: unknown gene

2. N-Formyl-L-kynurenine amidohydrolase (rxn01437), EC 3.5.1.9
   H2O + N-Formylkynurenine → H+ + Formate + L-Kynurenine  (cyrosol)
   Genes: unknown gene

3. L-Kynurenine,NADPH:oxygen oxidoreductase (3-hydroxylating) (rxn01438), EC 1.14.13.9
   H+ + NADPH + O2 + L-Kynurenine → H2O + NADP + 3-Hydroxy-L-kynurenine  (cyrosol)
   Genes: unknown gene

4. 3-Hydroxy-L-kynurenine hydrolase (rxn01930), EC 3.7.1.3
   H2O + 3-Hydroxy-L-kynurenine → H+ + L-Alanine + 3-Hydroxyanthranilate  (cyrosol)
   Genes: unknown gene

5. 3-Hydroxyanthranilate:oxygen 3,4-oxidoreductase (decyclizing) (rxn01927), EC 1.13.11.6
   O2 + 3-Hydroxyanthranilate → H+ + 2-Amino-3-carboxymuconate semialdehyde  (cyrosol)
   Genes: unknown gene

6. rxn02989
   2-Amino-3-carboxymuconate semialdehyde → H2O + Quinolinate  (cyrosol)
   Genes: unknown gene